Butanoate metabolism in Staphylococcus aureus M0391
Subsystem of AGORA2 Staphylococcus aureus M0391, a genome-scale metabolic model of Staphylococcus aureus M0391, version 2.01. It holds 5 reactions and 5 genes.

1. acetolactate decarboxylase (ACLDC), EC 4.1.1.5
   (S)-2-Acetolactate + H+ → (R)-Acetoin + CO2  (cytosol)
   Genes: SYW_RS06260 or SYW_RS04345

2. acetoin dehydrogenase complex (ACTNDH), EC 2.3.1.190
   (R)-Acetoin + CoA + NAD+ ⇌ Acetaldehyde + Acetyl-CoA + H+ + NADH  (cytosol)

3. R R butanediol dehydrogenase (BTDD_RR), EC 1.1.1.4
   R R 2 3 Butanediol + NAD+ ⇌ (R)-Acetoin + H+ + NADH  (cytosol)
   Genes: SYW_RS07375

4. acyl-CoA dehydrogenase (butanoyl-CoA) (ACOAD1), EC 1.3.8.1
   crotonoyl-CoA(4-) + H+ + NADH ⇌ Butanoyl-CoA + NAD+  (cytosol)
   Genes: SYW_RS07615 or SYW_RS04715

5. acyl-CoA dehydrogenase (hexanoyl-CoA) (ACOAD2), EC 1.3.8.1
   H+ + trans-Hex-2-enoyl-CoA + NADH ⇌ Hexanoyl-CoA (n-C6:0CoA) + NAD+  (cytosol)
   Genes: SYW_RS07615 or SYW_RS04715

Genes: SYW_RS06260, SYW_RS04345, SYW_RS07615, SYW_RS04715, SYW_RS07375